One subsystem of M. tuberculosis iNJ661 (Braden-Griebel/mycogeneexplorer), a genome-scale metabolic model of Mycobacterium tuberculosis H37Rv: 9 reactions and 6 genes.

1. Isocitrate lyase, EC 4.1.3.1
   Isocitrate -> Glyoxylate + Succinate  (cytosol)
   Genes: (aceAb [Rv1916] and aceAa [Rv1915]) or icl1 [Rv0467]

2. glyoxylate oxidase, EC 1.2.3.5
   Glyoxylate + H2O + NAD+ -> 2 H+ + NADH + Oxalate  (cytosol)

3. oxalate-coa ligase, EC 6.2.1.8
   ATP + CoA + Oxalate <-> AMP + Oxalyl-CoA + Diphosphate  (cytosol)

4. Oxalyl-CoA decarboxylase, EC 4.1.1.8
   H+ + Oxalyl-CoA -> CO2 + Formyl-CoA  (cytosol)
   Genes: oxcA [Rv0118c]

5. Phosphoglycolate phosphatase, EC 3.1.3.18
   2-Phosphoglycolate + H2O -> Glycolate + Phosphate  (cytosol)
   Genes: Rv2233

6. Glycolate oxidase, EC 1.1.3.15
   Glycolate + O2 -> Glyoxylate + Hydrogen peroxide  (cytosol)
   Genes: Rv1257c

7. Glycolate oxidase
   Glycolate + Ubiquinone-8 -> Glyoxylate + Ubiquinol-8  (cytosol)
   Genes: Rv1257c

8. Glycolate oxidase
   Glycolate + Menaquinone 8 -> Glyoxylate + Menaquinol 8  (cytosol)
   Genes: Rv1257c

9. Glycolate oxidase
   2-Demethylmenaquinone 8 + Glycolate -> 2-Demethylmenaquinol 8 + Glyoxylate  (cytosol)
   Genes: Rv1257c

Genes: Rv1257c, aceAb, aceAa, icl1, oxcA, Rv2233

Subsystem: Glyoxylate Metabolism